Cardiolipin Biosynthesis CL(a-13:0/a-13:0/i-14:0/a-13:0)[rac] (SMP0408006)

Organism: Mus musculus
Category: Metabolite Pathway / Metabolic

Description
Cardiolipin (CL) is an important component of the inner mitochondrial membrane where it constitutes about 20% of the total lipid composition. It is essential for the optimal function of numerous enzymes that are involved in mitochondrial energy metabolism (Wikipedia). Cardiolipin biosynthesis occurs mainly in the mitochondria, but there also exists an alternative synthesis route for CDP-diacylglycerol that takes place in the endoplasmic reticulum. This second route may supplement this pathway. All membrane-localized enzymes are coloured dark green in the image. First, dihydroxyacetone phosphate (or glycerone phosphate) from glycolysis is used by the cytosolic enzyme glycerol-3-phosphate dehydrogenase [NAD(+)] to synthesize sn-glycerol 3-phosphate. Second, the mitochondrial outer membrane enzyme glycerol-3-phosphate acyltransferase esterifies an acyl-group to the sn-1 position of sn-glycerol 3-phosphate to form 1-acyl-sn-glycerol 3-phosphate (lysophosphatidic acid or LPA). Third, the enzyme 1-acyl-sn-glycerol-3-phosphate acyltransferase converts LPA into phosphatidic acid (PA or 1,2-diacyl-sn-glycerol 3-phosphate) by esterifying an acyl-group to the sn-2 position of the glycerol backbone. PA is then transferred to the inner mitochondrial membrane to continue cardiolipin synthesis. Fourth, magnesium-dependent phosphatidate cytidylyltransferase catalyzes the conversion of PA into CDP-diacylglycerol. Fifth, CDP-diacylglycerol--glycerol-3-phosphate 3-phosphatidyltransferase synthesizes phosphatidylglycerophosphate (PGP). Sixth, phosphatidylglycerophosphatase and protein-tyrosine phosphatase dephosphorylates PGP to form phosphatidylglycerol (PG). Last, cardiolipin synthase catalyzes the synthesis of cardiolipin by transferring a phosphatidyl group from a second CDP-diacylglycerol to PG. It requires a divalent metal cation cofactor.

Reactions among these elements
1. Dihydroxyacetone phosphate + NADH => Glycerol 3-phosphate + NAD; catalyst: Glycerol-3-phosphate dehydrogenase [NAD(+)], cytoplasmic (Gpd1)
2. Anteisotridecanoyl-CoA + Glycerol 3-phosphate => Coenzyme A + LysoPA(a-13:0/0:0); catalyst: Glycerol-3-phosphate acyltransferase
3. LysoPA(a-13:0/0:0) + Anteisotridecanoyl-CoA => PA(a-13:0/a-13:0) + Coenzyme A; catalyst: 1-Acyl-sn-glycerol-3-phosphate acyltransferase epsilon
4. Cytidine triphosphate + PA(a-13:0/a-13:0) => Pyrophosphate + CDP-DG(a-13:0/a-13:0); catalyst: Phosphatidate cytidylyltransferase 2
5. CDP-DG(a-13:0/a-13:0) + Glycerol 3-phosphate => PGP(a-13:0/a-13:0) + Cytidine monophosphate; catalyst: CDP-diacylglycerol--glycerol-3-phosphate 3-phosphatidyltransferase, mitochondrial

Proteins
Glycerol-3-phosphate dehydrogenase [NAD(+)], cytoplasmic (Gpd1, P13707); Glycerol-3-phosphate dehydrogenase [NAD(+)], cytoplasmic (Gpd1, Q5DTS5); 1-Acyl-sn-glycerol-3-phosphate acyltransferase epsilon (Agpat5, Q9D1E8); 1-acyl-sn-glycerol-3-phosphate acyltransferase epsilon (Agpat5, Q8CGN6); Phosphatidate cytidylyltransferase 2 (Cds2, Q99L43); Phosphatidate cytidylyltransferase 2 (Cds2, Q6NSU1); CDP-diacylglycerol--glycerol-3-phosphate 3-phosphatidyltransferase, mitochondrial (Pgs1, Q8BHF7); CDP-diacylglycerol--glycerol-3-phosphate 3-phosphatidyltransferase, mitochondrial (Pgs1, Q8R4R7); Phosphatidylglycerophosphatase and protein-tyrosine phosphatase 1 (Ptpmt1, Q66GT5); Phosphatidylglycerophosphatase and protein-tyrosine phosphatase 1 (Ptpmt1, Q9D622); Glycerol-3-phosphate acyltransferase; Cardiolipin synthase

Genes in the diagram
Gpam, Crls1

Metabolites
Anteisotridecanoyl-CoA; CDP-DG(a-13:0/a-13:0); CDP-DG(i-14:0/a-13:0); Coenzyme A; Cytidine monophosphate; Cytidine triphosphate; Dihydroxyacetone phosphate; Glycerol 3-phosphate; Hydrogen Ion; LysoPA(a-13:0/0:0); NAD; NADH; PA(a-13:0/a-13:0); PG(16:0/16:0); PGP(a-13:0/a-13:0); Phosphate; Pyrophosphate; Water

References
PMID 3027100, PMID 3755721, PMID 3015943, PMID 1721057, PMID 16682971, PMID 16141072